Pyruvate metabolism - Pseudonocardia sp. HH130629-09
KEGG pathway pseh00620
Organism: Pseudonocardia sp. HH130629-09 (Prokaryotes > Bacteria > Actinomycetota > Pseudonocardia)
Genes are placed on KEGG's reference pathway by orthology. The organism may not use every step.
Class: Metabolism > Carbohydrate metabolism

[Pyruvate oxidation, pyruvate => acetyl-CoA (module M00307, complete in this genome)]
(1) Pyruvate + Thiamin diphosphate => 2-(alpha-Hydroxyethyl)thiamine diphosphate. Pyruvate + Thiamin diphosphate <=> 2-(alpha-Hydroxyethyl)thiamine diphosphate + CO2 (R00014, EC 1.2.4.1). Catalysed by pyruvate dehydrogenase E1 component: XF36_08430, XF36_06025.
(2) 2-(alpha-Hydroxyethyl)thiamine diphosphate + Enzyme N6-(lipoyl)lysine <=> [Dihydrolipoyllysine-residue acetyltransferase] S-acetyldihydrolipoyllysine + Thiamin diphosphate (R03270, EC 1.2.4.1). Catalysed by pyruvate dehydrogenase E1 component: XF36_08430, XF36_06025.
(3) [Dihydrolipoyllysine-residue acetyltransferase] S-acetyldihydrolipoyllysine <=> Acetyl-CoA + Enzyme N6-(dihydrolipoyl)lysine. Acetyl-CoA + Enzyme N6-(dihydrolipoyl)lysine <=> CoA + [Dihydrolipoyllysine-residue acetyltransferase] S-acetyldihydrolipoyllysine (R02569, EC 2.3.1.12). Catalysed by pyruvate dehydrogenase E2 component (dihydrolipoyllysine-residue acetyltransferase): XF36_08765.
* Alternative to steps 1-3: Pyruvate => Acetyl-CoA. Pyruvate + CoA + NAD+ <=> Acetyl-CoA + CO2 + NADH + H+ (R00209, EC 1.2.1.104). Catalysed by pyruvate dehydrogenase E1 component: XF36_08430, XF36_06025; dihydrolipoyl dehydrogenase: XF36_10375, XF36_08770; pyruvate dehydrogenase E2 component (dihydrolipoyllysine-residue acetyltransferase): XF36_08765. Alternatively: 2 Reduced ferredoxin + Acetyl-CoA + CO2 + 2 H+ <=> 2 Oxidized ferredoxin + Pyruvate + CoA (R01196, EC 1.2.7.11). Catalysed by 2-oxoglutarate/2-oxoacid ferredoxin oxidoreductase subunit alpha: XF36_00735; 2-oxoglutarate/2-oxoacid ferredoxin oxidoreductase subunit beta: XF36_00730.
(4) Enzyme N6-(dihydrolipoyl)lysine <=> Enzyme N6-(lipoyl)lysine. Enzyme N6-(dihydrolipoyl)lysine + NAD+ <=> Enzyme N6-(lipoyl)lysine + NADH + H+ (R07618, EC 1.8.1.4). Catalysed by dihydrolipoyl dehydrogenase: XF36_10375, XF36_08770.

[CAM (Crassulacean acid metabolism), dark (module M00168, complete in this genome)]
(1) Phosphoenolpyruvate + CO2 => Oxaloacetate. Orthophosphate + Oxaloacetate <=> H2O + Phosphoenolpyruvate + CO2 (R00345, EC 4.1.1.31). Catalysed by phosphoenolpyruvate carboxylase: XF36_26030.
(2) Oxaloacetate <=> (S)-Malate. (S)-Malate + NAD+ <=> Oxaloacetate + NADH + H+ (R00342, EC 1.1.1.37). Catalysed by malate dehydrogenase: XF36_15360.

[Further reactions]
* Phosphoenolpyruvate => Pyruvate. ATP + Pyruvate <=> ADP + Phosphoenolpyruvate (R00200, EC 2.7.1.40). Catalysed by pyruvate kinase: XF36_15400.
* Acetyl phosphate => Acetate. Acetyl phosphate + H2O <=> Acetate + Orthophosphate (R00317, EC 3.6.1.7). Catalysed by acylphosphatase: XF36_07075.
* Acetate <=> Acetyl adenylate. ATP + Acetate <=> Diphosphate + Acetyl adenylate (R00316, EC 6.2.1.1). Catalysed by acetyl-CoA synthetase: XF36_21645, XF36_07840, XF36_12780, XF36_23000.
* Acetyl adenylate <=> Acetyl-CoA. Acetyl adenylate + CoA <=> AMP + Acetyl-CoA (R00236, EC 6.2.1.1). Catalysed by acetyl-CoA synthetase: XF36_21645, XF36_07840, XF36_12780, XF36_23000.
* Acetyl-CoA => Acetoacetyl-CoA. 2 Acetyl-CoA <=> CoA + Acetoacetyl-CoA (R00238, EC 2.3.1.9). Catalysed by acetyl-CoA C-acetyltransferase: XF36_20685, XF36_26190, XF36_19280, XF36_24800, XF36_06510, XF36_25965, XF36_22010.
* Acetyl-CoA => (S)-Malate. (S)-Malate + CoA <=> Acetyl-CoA + H2O + Glyoxylate (R00472, EC 2.3.3.9). Catalysed by malate synthase: XF36_06800.
* (S)-Malate <=> Pyruvate. (S)-Malate + NAD+ <=> Pyruvate + CO2 + NADH + H+ (R00214, EC 1.1.1.38). Catalysed by malate dehydrogenase (oxaloacetate-decarboxylating): XF36_02380, XF36_11735.
* Pyruvate => Oxaloacetate. ATP + Pyruvate + HCO3- <=> ADP + Orthophosphate + Oxaloacetate (R00344, EC 6.4.1.1). Catalysed by pyruvate carboxylase: XF36_06920.
* Pyruvate => Acetate. Pyruvate + Ubiquinone + H2O <=> Acetate + Ubiquinol + CO2 (R03145, EC 1.2.5.1). Catalysed by pyruvate dehydrogenase (quinone): XF36_05305.
* Acetyl-CoA => Malonyl-CoA. ATP + Acetyl-CoA + HCO3- <=> ADP + Orthophosphate + Malonyl-CoA (R00742, EC 6.4.1.2). Catalysed by acetyl-CoA/propionyl-CoA/long-chain acyl-CoA carboxylase, biotin carboxylase, biotin carboxyl carrier protein: XF36_01865.
* Acetyl-CoA => alpha-Isopropylmalate. alpha-Isopropylmalate + CoA <=> Acetyl-CoA + 3-Methyl-2-oxobutanoic acid + H2O (R01213, EC 2.3.3.13). Catalysed by 2-isopropylmalate synthase: XF36_23420.
* (R)-Lactate => Pyruvate. (R)-Lactate + Acceptor <=> Pyruvate + Reduced acceptor (R00297, EC 1.1.99.6). Catalysed by D-lactate dehydrogenase: XF36_15885.
* Phosphoenolpyruvate => Pyruvate. Nucleoside triphosphate + Pyruvate <=> NDP + Phosphoenolpyruvate (R02320, EC 2.7.1.40). Catalysed by pyruvate kinase: XF36_15400.
* Oxaloacetate <=> Phosphoenolpyruvate. GTP + Oxaloacetate <=> GDP + Phosphoenolpyruvate + CO2 (R00431, EC 4.1.1.32). Catalysed by phosphoenolpyruvate carboxykinase (GTP): XF36_27390.
* Oxaloacetate <=> Phosphoenolpyruvate. ITP + Oxaloacetate <=> IDP + Phosphoenolpyruvate + CO2 (R00726, EC 4.1.1.32). Catalysed by phosphoenolpyruvate carboxykinase (GTP): XF36_27390.
* (S)-Malate <=> Fumarate. (S)-Malate <=> Fumarate + H2O (R01082, EC 4.2.1.2). Catalysed by fumarate hydratase, class I: XF36_08600; fumarate hydratase, class II: aspA (XF36_20590).
* (S)-Lactate => Pyruvate. (S)-Lactate + 2 Ferricytochrome c <=> Pyruvate + 2 Ferrocytochrome c + 2 H+ (R00196, EC 1.1.2.3). Catalysed by L-lactate dehydrogenase (cytochrome): XF36_02260.
* (S)-Lactate => Acetate. (S)-Lactate + Oxygen <=> Acetate + CO2 + H2O (R00319, EC 1.13.12.4). Catalysed by lactate 2-monooxygenase: XF36_16465.
* Acetaldehyde <=> Acetate. Acetaldehyde + NAD+ + H2O <=> Acetate + NADH + H+ (R00710, EC 1.2.1.3). Catalysed by aldehyde dehydrogenase (NAD+): XF36_03390, XF36_18570, XF36_23890, XF36_16195, XF36_16230, XF36_02715, XF36_26535.
* Acetaldehyde <=> Acetate. Acetaldehyde + NADP+ + H2O <=> Acetate + NADPH + H+ (R00711, EC 1.2.1.-). Catalysed by aldehyde dehydrogenase: XF36_26335.
* (R)-S-Lactoylglutathione => (R)-Lactate. (R)-S-Lactoylglutathione + H2O <=> Glutathione + (R)-Lactate (R01736, EC 3.1.2.6). Catalysed by hydroxyacylglutathione hydrolase: XF36_11440.
* Methylglyoxal => (R)-Lactate. (R)-Lactate <=> Methylglyoxal + H2O (R09796, EC 4.2.1.130). Catalysed by D-lactate dehydratase / protein deglycase: XF36_09380.
* Ethanol <=> Acetaldehyde. Ethanol + 2 Ferricytochrome c <=> 2 Ferrocytochrome c + Acetaldehyde + 2 H+ (R05198, EC 1.1.2.8). Catalysed by alcohol dehydrogenase (cytochrome c): XF36_14225.

[Compounds on the reference map, across all species]
Pyruvate; Acetyl-CoA; Acetate; Oxaloacetate; Succinate; Formate; Thiamin diphosphate; Phosphoenolpyruvate; Malonyl-CoA; Acetaldehyde; Fumarate; (S)-Malate; (S)-Lactate; Acetyl phosphate; (R)-Lactate; Acetoacetyl-CoA; (S)-Lactaldehyde; Ethanol; Methylglyoxal; (R)-Lactaldehyde; (R)-2-Hydroxybutane-1,2,4-tricarboxylate; (R)-2-Ethylmalate; alpha-Isopropylmalate; Acetylenedicarboxylate; (R)-S-Lactoylglutathione; 2-Hydroxyethylenedicarboxylate; 2-(alpha-Hydroxyethyl)thiamine diphosphate; Acetyl adenylate; 2-Propylmalate; Enzyme N6-(lipoyl)lysine; Enzyme N6-(dihydrolipoyl)lysine; [Dihydrolipoyllysine-residue acetyltransferase] S-acetyldihydrolipoyllysine

[Modules complete in this genome]
* CAM (Crassulacean acid metabolism), dark (M00168)
* Pyruvate oxidation, pyruvate => acetyl-CoA (M00307)

[Related pathways]
* Glycolysis / Gluconeogenesis; Citrate cycle (TCA cycle); Fatty acid biosynthesis; Alanine, aspartate and glutamate metabolism; Glycine, serine and threonine metabolism; Valine, leucine and isoleucine biosynthesis; Lysine biosynthesis; Glyoxylate and dicarboxylate metabolism; Propanoate metabolism; Butanoate metabolism; Nicotinate and nicotinamide metabolism; Biosynthesis of enediyne antibiotics
